700447 (SBRG/Pseudomonas_putida_GEMs): Valine, leucine and isoleucine biosynthesis
Organism: an organism or community that the file does not name
3 reactions and 3 genes.
The model file names no subsystems; reactions are grouped by the subsystem or pathway that their identifiers have in BiGG, VMH, KEGG or MetaCyc, so a group may be only a fragment of its pathway.

1. Dihydroxy-acid dehydratase, 3-Methyl-2-oxobutanoate, (DHAD_3mob_h), EC 4.2.1.9
   (R)-2,3-Dihydroxy-3-methylbutanoate -> 3-Methyl-2-oxobutanoate + H2O  (cytosol)
   Genes: PP_5128

2. Valine---tRNA ligase, (VALTLh), EC 6.1.1.9
   ATP + TRNA(Val) + L-Valine -> AMP + Diphosphate + L-Valyl-tRNA(Val)  (cytosol)
   Genes: PP_0977

3. Threonine ammonia-lyase (TAL), EC 4.3.1.19
   L-Threonine -> 2-Oxobutanoate + Ammonium  (cytosol)
   Genes: PP_5149